AGORA2 Salmonella enterica subsp enterica serovar Enteritidis str 17927: Tetrahydrobiopterin metabolism
Organism: Salmonella enterica subsp enterica serovar Enteritidis str 17927
3 reactions and 2 genes.

1. 6, 7-Dihydropteridine Reductase (DHPR), EC 1.5.1.34
   6,7-dihydrobiopterin + H+ + NADH → NAD+ + 5,6,7,8-tetrahydrobiopterin  (cytosol)
   Genes: SEEE7927_RS30235

2. GTP Cyclohydrolase I (GTPCI), EC 3.5.4.16
   GTP + H2O → 7,8-dihydroneopterin 3-triphosphate(4-) + Formate + H+  (cytosol)
   Genes: 984212.3.3540_1.peg

3. NADPH:6, 7-Dihydropteridine Oxidoreductase Ec:1.5.1.34 (r0398)
   6,7-dihydrobiopterin + H+ + NADPH → NADP+ + 5,6,7,8-tetrahydrobiopterin  (cytosol)
   Genes: SEEE7927_RS30235